L_helveticus_CNRZ32 (BioSystemsUM/lab_models): Glycine and Serine Metabolism
Organism: an organism or community that the file does not name
4 reactions and 4 genes.
The model file names no subsystems; reactions are grouped by the subsystem or pathway that their identifiers have in BiGG, VMH, KEGG or MetaCyc, so a group may be only a fragment of its pathway.

- H2O + O-Phospho-L-serine → Phosphate + L-Serine in the cytoplasm. Phospho-L-serine phosphatase (periplasmic) (EC 3.1.3.3), encoded by LHE_RS15555.
- Glycine + H2O + 5,10-Methylenetetrahydrofolate ⇌ L-Serine + 5,6,7,8-Tetrahydrofolate in the cytoplasm. Glycine hydroxymethyltransferase  reversible (EC 2.1.2.1), encoded by LHE_RS22160.
- NAD+ + (R)-2-Hydroxyglutarate ⇌ 2-Oxoglutarate + H+ + NADH in the cytoplasm. (R)-alpha-hydroxyglutarate dehydrogenase, encoded by LHE_RS19605.
- 2-Oxoglutarate + O-Phospho-L-serine ⇌ 3-Phosphohydroxypyruvate + L-Glutamate in the cytoplasm. Phosphoserine transaminase (EC 2.6.1.52), encoded by serC.